525362.39 (emmamglass/ProbioticsAndWomensHealth): Histidine metabolism
Organism: Ligilactobacillus ruminis ATCC 25644
10 reactions and 14 genes.
The model file names no subsystems; reactions are grouped by the subsystem or pathway that their identifiers have in BiGG, VMH, KEGG or MetaCyc, so a group may be only a fragment of its pathway.
The model names genes by KEGG entries, such as lrm:LRC_06600. These are probably homologs, not this organism's own genes.

1. Phosphoribosyladenosine Triphosphate:Pyrophosphate Phosphoribosyltransferase, EC 2.4.2.17
   ATP + PRPP → PPi + H+ + Phosphoribosyl-ATP  (cytosol)
   Genes: lrm:LRC_06600 or lrm:LRC_06610

2. Phosphoribosyl-Atp Pyrophosphatase, EC 3.6.1.31
   Phosphoribosyl-ATP + H2O → Phosphoribosyl-AMP + PPi + 2 H+  (cytosol)
   Genes: vff:VITFI_CDS0187 or lrm:LRC_06680

3. 1-(5-phospho-D-ribosyl)-AMP 1,6-hydrolase, EC 3.5.4.19
   H2O + Phosphoribosyl-AMP ⇌ phosphoribosylformiminoaicar-phosphate  (cytosol)
   Genes: vff:VITFI_CDS0187 or lrm:LRC_06670

4. 1-(5-Phosphoribosyl)-5-[(5-Phosphoribosylamino)Methylideneamino]Imidazole-4-Carboxamide Ketol-Isomerase, EC 5.3.1.16
   phosphoribosylformiminoaicar-phosphate ⇌ phosphoribulosylformimino-AICAR-phosphate  (cytosol)
   Genes: lrm:LRC_06650

5. GLUTAMIDOTRANS-RXN, EC 2.4.2.-, 4.1.3.-, 4.3.2.10
   L-Glutamine + phosphoribulosylformimino-AICAR-phosphate → D-erythro-imidazol-glycerol-phosphate + L-Glutamate + H+ + AICAR  (cytosol)
   Genes: lrm:LRC_06640 or lrm:LRC_06660

6. 5-Amino-2-oxopentanoate:2-oxoglutarate aminotransferase, EC 2.6.1.9
   imidazole acetol-phosphate + L-Glutamate ⇌ 2-Oxoglutarate + L-histidinol-phosphate  (cytosol)
   Genes: lhw:BSQ49_08905 or lrm:LRC_06690 or bprs:CK3_11460

7. HISTIDPHOS-RXN, EC 3.1.3.15
   L-histidinol-phosphate + H2O → L-Histidinol + Phosphate  (cytosol)
   Genes: lrm:LRC_06590

8. Histidinol dehydrogenase, EC 1.1.1.23
   NAD + L-Histidinol ⇌ NADH + H+ + L-Histidinal  (cytosol)
   Genes: lrm:LRC_06620

9. Histidinal dehydrogenase, EC 1.1.1.23
   L-Histidinal + H2O + NAD ⇌ L-Histidine + NADH + 2 H+  (cytosol)
   Genes: lrm:LRC_06620

10. D-erythro-1-(Imidazol-4-yl)glycerol 3-phosphate hydro-lyase, EC 4.2.1.19
   D-erythro-imidazol-glycerol-phosphate → H2O + imidazole acetol-phosphate  (cytosol)
   Genes: lrm:LRC_06630

Genes: vff:VITFI_CDS0187, lrm:LRC_06680, lrm:LRC_06670, lrm:LRC_06590, lrm:LRC_06650, lrm:LRC_06600, lrm:LRC_06610, lrm:LRC_06640, lrm:LRC_06660, lhw:BSQ49_08905, lrm:LRC_06690, bprs:CK3_11460, lrm:LRC_06630, lrm:LRC_06620